One subsystem of AGORA2 Cronobacter sakazakii 701, a genome-scale metabolic model of Cronobacter sakazakii 701, version 2.01: 23 reactions and 33 genes.

1. succinate dehyrdogenase, EC 1.3.99.1
   Flavin adenine dinucleotide reduced + Ubiquinone-8 ⇌ Flavin adenine dinucleotide oxidized + Ubiquinol-8  (cytosol)
   Genes: (BN129_RS21340 and (BN129_RS05730 or BN129_RS18075)) or BN129_RS05715 or BN129_RS05720
   MetaNetX MNXR84240

2. 3-Carboxy-1-hydroxypropyl-ThPP:lipoamide, EC 1.2.4.2
   3-Carboxy-1-hydroxypropyl-ThPP + lipoamide ⇌ S-Succinyldihydrolipoamide + Thiamine diphosphate  (cytosol)
   Genes: BN129_RS05735
   MetaNetX MNXR79613

3. 2-oxoglutarate dehydrogenase, EC 1.2.4.2
   2-Oxoglutarate + proton + Thiamine diphosphate → 3-Carboxy-1-hydroxypropyl-ThPP + Carbon dioxide  (cytosol)
   Genes: BN129_RS05735
   MetaNetX MNXR70375

4. aconitase (half-reaction A, Citrate hydro-lyase), EC 4.2.1.3
   Citrate ⇌ cis-Aconitate + Water  (cytosol)
   Genes: BN129_RS11785 and BN129_RS11785
   MetaNetX MNXR443

5. aconitase (half-reaction B, Isocitrate hydro-lyase), EC 4.2.1.3
   cis-Aconitate + Water ⇌ Isocitrate  (cytosol)
   Genes: BN129_RS11785 and BN129_RS11785
   MetaNetX MNXR30609

6. Isocitrate Dehydrogenase (NADP), EC 1.1.1.42
   Isocitrate + Nicotinamide adenine dinucleotide phosphate → 2-Oxoglutarate + Carbon dioxide + Nicotinamide adenine dinucleotide phosphate - reduced  (cytosol)

7. Isocitrate lyase, EC 4.1.3.1
   Isocitrate → glyoxylate + Succinate  (cytosol)
   Genes: BN129_RS18590 or WP_004387511.1
   MetaNetX MNXR31733

8. succinate dehydrogenase, EC 1.3.5.2
   Flavin adenine dinucleotide oxidized + Succinate ⇌ Flavin adenine dinucleotide reduced + Fumarate  (cytosol)
   Genes: BN129_RS05715 or BN129_RS05720 or (unknown gene and BN129_RS21340 and (BN129_RS18075 or BN129_RS05730)) or (WP_004386074.1 or BN129_RS18085) or (BN129_RS18080 or WP_004386075.1)
   MetaNetX MNXR82874

9. fumarate reductase, EC 1.3.99.1
   Fumarate + Menaquinol 8 → Menaquinone 8 + Succinate  (cytosol)
   Genes: BN129_RS21340 or (unknown gene and BN129_RS05715 and (BN129_RS18085 or WP_004386074.1) and BN129_RS05720 and unknown gene and (BN129_RS18080 or WP_004386075.1)) or ((BN129_RS05730 or BN129_RS18075) and BN129_RS21340)
   MetaNetX MNXR26704

10. Malate dehydrogenase (menaquinone 8 as acceptor), EC 1.1.5.4
   L-malate + Menaquinone 8 → Menaquinol 8 + Oxaloacetate  (cytosol)
   Genes: mqo [WP_007892484.1] or BN129_RS22180
   MetaNetX MNXR26688

11. citrate synthase, EC 2.3.3.1, 2.3.3.16, 2.3.3.3
   Acetyl-CoA + Water + Oxaloacetate → Citrate + Coenzyme A + proton  (cytosol)

12. Citrate Lyase, EC 4.1.3.6
   Citrate → Acetate + Oxaloacetate  (cytosol)
   Genes: BN129_RS17355 or (BN129_RS17380 or BN129_RS17375 or BN129_RS17360) or BN129_RS17370
   Rhea 10763; KEGG R00362; MetaNetX MNXR96731

13. Malate Dehydrogenase, EC 1.1.1.299, 1.1.1.37
   L-malate + Nicotinamide adenine dinucleotide ⇌ proton + Nicotinamide adenine dinucleotide - reduced + Oxaloacetate  (cytosol)
   Genes: (WP_007854016.1 or BN129_RS23080) or (BN129_RS23080 or WP_007854016.1)
   Rhea 21435; KEGG R00342; MetaNetX MNXR101439

14. ITP oxaloacetate carboxy lyase adding ITP phosphoenolpyruvate forming, irreversible
   ITP(3-) + Oxaloacetate → Carbon dioxide + IDP(3-) + Phosphoenolpyruvate  (cytosol)
   Genes: WP_007853094.1 or BN129_RS20265

15. phosphoenolpyruvate carboxykinase, EC 4.1.1.49
   ATP + Oxaloacetate ⇌ ADP + Carbon dioxide + Phosphoenolpyruvate  (cytosol)
   Genes: BN129_RS19160
   MetaNetX MNXR4383

16. Oxaloacetate synthase, reversible, EC 2.3.3.1, 2.3.3.3, 4.1.3.7
   Citrate + Coenzyme A + proton ⇌ Acetyl-CoA + Water + Oxaloacetate  (cytosol)
   Genes: BN129_RS05710 or (WP_007847237.1 or BN129_RS02180)
   MetaNetX MNXR1298

17. succinate dehydrogenase (irreversible), EC 1.3.5.2
   Ubiquinone-8 + Succinate → Fumarate + Ubiquinol-8  (cytosol)
   Genes: BN129_RS21340 or (unknown gene and BN129_RS05715 and BN129_RS05720 and (WP_004386074.1 or BN129_RS18085) and unknown gene and (WP_004386075.1 or BN129_RS18080)) or ((BN129_RS18075 or BN129_RS05730) and BN129_RS21340)
   MetaNetX MNXR69008

18. fumarate reductase, EC 1.3.99.1
   2-Demethylmenaquinol 8 + Fumarate → 2-Demethylmenaquinone 8 + Succinate  (cytosol)
   Genes: BN129_RS21340 or ((WP_004386075.1 or BN129_RS18080) and unknown gene and BN129_RS05715 and (BN129_RS18085 or WP_004386074.1) and BN129_RS05720 and unknown gene) or (BN129_RS21340 and (BN129_RS05730 or BN129_RS18075))
   MetaNetX MNXR69006

19. succinyl-CoA synthetase (ADP-forming), EC 6.2.1.5
   ATP + Coenzyme A + Succinate ⇌ ADP + hydrogenphosphate + Succinyl-CoA  (cytosol)
   Genes: BN129_RS05745 and BN129_RS05750
   MetaNetX MNXR4958

20. succinyl-CoA:enzyme N6-(dihydrolipoyl)lysine S-succinyltransferase, irreversible
   dihydrolipoamide + Succinyl-CoA → S-Succinyldihydrolipoamide + Coenzyme A  (cytosol)
   Genes: BN129_RS05740

21. Fumarase, EC 4.2.1.2
   Fumarate + Water ⇌ L-malate  (cytosol)
   Genes: BN129_RS09785 or fumA [WP_004388284.1]
   Rhea 12463; KEGG R01082; MetaNetX MNXR99705

22. (S)-Malate:FAD oxidoreductase, irreversible
   Flavin adenine dinucleotide oxidized + L-malate → Flavin adenine dinucleotide reduced + Oxaloacetate  (cytosol)
   Genes: mqo [WP_007892484.1] or BN129_RS22180

23. Malate dehydrogenase (ubiquinone 8 as acceptor), EC 1.1.5.4
   L-malate + Ubiquinone-8 → Oxaloacetate + Ubiquinol-8  (cytosol)
   Genes: BN129_RS22180 or mqo [WP_007892484.1]
   MetaNetX MNXR69427

Genes: BN129_RS05735, BN129_RS11785, BN129_RS17355, BN129_RS17380, BN129_RS17375, BN129_RS17360, BN129_RS17370, BN129_RS21340, BN129_RS05715, BN129_RS18085, WP_004386074.1, BN129_RS05720, BN129_RS18080, WP_004386075.1, BN129_RS05730, BN129_RS18075, BN129_RS09785, fumA, BN129_RS18590, WP_004387511.1, mqo, BN129_RS22180, WP_007854016.1, BN129_RS23080, WP_007853094.1, BN129_RS20265, BN129_RS05710, WP_007847237.1, BN129_RS02180, BN129_RS19160, BN129_RS05745, BN129_RS05750, BN129_RS05740

Subsystem: Citric acid cycle